Cardiolipin Biosynthesis CL(i-14:0/i-15:0/i-12:0/a-21:0)[rac] (PW450176)

Organism: Homo sapiens
Category: Metabolic

Description:
Cardiolipin (CL) is an important component of the inner mitochondrial membrane where it constitutes about 20% of the total lipid composition. It is essential for the optimal function of numerous enzymes that are involved in mitochondrial energy metabolism (Wikipedia). Cardiolipin biosynthesis occurs mainly in the mitochondria, but there also exists an alternative synthesis route for CDP-diacylglycerol that takes place in the endoplasmic reticulum. This second route may supplement this pathway. All membrane-localized enzymes are coloured dark green in the image. First, dihydroxyacetone phosphate (or glycerone phosphate) from glycolysis is used by the cytosolic enzyme glycerol-3-phosphate dehydrogenase [NAD(+)] to synthesize sn-glycerol 3-phosphate. Second, the mitochondrial outer membrane enzyme glycerol-3-phosphate acyltransferase esterifies an acyl-group to the sn-1 position of sn-glycerol 3-phosphate to form 1-acyl-sn-glycerol 3-phosphate (lysophosphatidic acid or LPA). Third, the enzyme 1-acyl-sn-glycerol-3-phosphate acyltransferase converts LPA into phosphatidic acid (PA or 1,2-diacyl-sn-glycerol 3-phosphate) by esterifying an acyl-group to the sn-2 position of the glycerol backbone. PA is then transferred to the inner mitochondrial membrane to continue cardiolipin synthesis. Fourth, magnesium-dependent phosphatidate cytidylyltransferase catalyzes the conversion of PA into CDP-diacylglycerol. Fifth, CDP-diacylglycerol--glycerol-3-phosphate 3-phosphatidyltransferase synthesizes phosphatidylglycerophosphate (PGP). Sixth, phosphatidylglycerophosphatase and protein-tyrosine phosphatase dephosphorylates PGP to form phosphatidylglycerol (PG). Last, cardiolipin synthase catalyzes the synthesis of cardiolipin by transferring a phosphatidyl group from a second CDP-diacylglycerol to PG. It requires a divalent metal cation cofactor.

Reactions among these elements:
1. Dihydroxyacetone phosphate + NADH => Glycerol 3-phosphate + NAD; enzyme: Glycerol-3-phosphate dehydrogenase [NAD(+)], cytoplasmic (GPD1)
2. Isotetradecanoyl-CoA + Glycerol 3-phosphate => Coenzyme A + LysoPA(i-14:0/0:0); enzyme: Glycerol-3-phosphate acyltransferase (GPAM)
3. LysoPA(i-14:0/0:0) + Isopentadecanoyl-CoA => PA(i-14:0/i-15:0) + Coenzyme A; enzyme: 1-Acyl-sn-glycerol-3-phosphate acyltransferase epsilon (AGPAT5)
4. Cytidine triphosphate + PA(i-14:0/i-15:0) => Pyrophosphate + CDP-DG(i-14:0/i-15:0); enzyme: Phosphatidate cytidylyltransferase 2 (CDS2)
5. CDP-DG(i-14:0/i-15:0) + Glycerol 3-phosphate => PGP(i-14:0/i-15:0) + Cytidine monophosphate; enzyme: CDP-diacylglycerol--glycerol-3-phosphate 3-phosphatidyltransferase, mitochondrial (PGS1)

Proteins:
Glycerol-3-phosphate dehydrogenase [NAD(+)], cytoplasmic (GPD1, P21695); 1-Acyl-sn-glycerol-3-phosphate acyltransferase epsilon (AGPAT5, Q9NUQ2); Phosphatidate cytidylyltransferase 2 (CDS2, O95674); CDP-diacylglycerol--glycerol-3-phosphate 3-phosphatidyltransferase, mitochondrial (PGS1, Q32NB8); Phosphatidylglycerophosphatase and protein-tyrosine phosphatase 1 (PTPMT1, Q8WUK0); Cardiolipin synthase (CRLS1, Q9UJA2); Glycerol-3-phosphate acyltransferase

Genes in the diagram:
GPAM

Metabolites:
CDP-DG(i-12:0/a-21:0); CDP-DG(i-14:0/i-15:0); Coenzyme A; Cytidine monophosphate; Cytidine triphosphate; Dihydroxyacetone phosphate; Glycerol 3-phosphate; Hydrogen Ion; Isopentadecanoyl-CoA; Isotetradecanoyl-CoA; LysoPA(i-14:0/0:0); NAD; NADH; PA(i-14:0/i-15:0); PG(16:0/16:0); PGP(i-14:0/i-15:0); Phosphate; Pyrophosphate; Water

References:
PMID 16678169, PMID 21173190, PMID 22409430, PMID 18238778